One subsystem of filtered-Reactions.tbl (DriesClose/Validation-PaRMMoSaHN), a genome-scale metabolic model of an organism or community that the file does not name: 6 reactions and 7 genes.

1. L-Aspartate-4-semialdehyde:NADP+ oxidoreductase (phosphorylating), EC 1.2.1.11
   Phosphate + NADP + L-Aspartate4-semialdehyde <-> H+ + NADPH + 4-Phospho-L-aspartate  (cytosol)
   Genes: BCPNCO_00135 or BCPNCO_03090

2. L-Aspartate-4-semialdehyde hydro-lyase (adding pyruvate and cyclizing), EC 4.3.3.7, 4.2.1.52
   Pyruvate + L-Aspartate4-semialdehyde -> H2O + H+ + (2S,4S)-4-Hydroxy-2,3,4,5-tetrahydrodipicolinate  (cytosol)
   Genes: BCPNCO_12175 or BCPNCO_18405

3. 2,3,4,5-Tetrahydrodipicolinate:NAD+ oxidoreductase, EC 1.17.1.8, 1.3.1.26
   H+ + NADH + (2S,4S)-4-Hydroxy-2,3,4,5-tetrahydrodipicolinate -> H2O + NAD + tetrahydrodipicolinate  (cytosol)
   Genes: BCPNCO_12180

4. 2,3,4,5-Tetrahydrodipicolinate:NADP+ oxidoreductase, EC 1.17.1.8, 1.3.1.26
   H+ + NADPH + (2S,4S)-4-Hydroxy-2,3,4,5-tetrahydrodipicolinate -> H2O + NADP + tetrahydrodipicolinate  (cytosol)
   Genes: BCPNCO_12180

5. LL-2,6-Diaminoheptanedioate 2-epimerase, EC 5.1.1.7
   LL-2,6-Diaminopimelate <-> meso-2,6-Diaminopimelate  (cytosol)
   Genes: BCPNCO_13450

6. meso-2,6-diaminoheptanedioate carboxy-lyase (L-lysine-forming), EC 4.1.1.20
   H+ + meso-2,6-Diaminopimelate -> CO2 + L-Lysine  (cytosol)
   Genes: BCPNCO_03280

Subsystem: L-lysine biosynthesis VI